No description (dengxiao01/model_contorl): Histidine metabolism
Organism: Archaeoglobus fulgidus DSM 4304
8 reactions and 11 genes.
The model file names no subsystems; reactions are grouped by the subsystem or pathway that their identifiers have in BiGG, VMH, KEGG or MetaCyc, so a group may be only a fragment of its pathway.

1. mnxr100587, EC 1.1.1.23
   2 NADH + L-histidine + 3 H(+) <-> L-histidinol + 2 NAD(+) + H2O  (generic compartment 1)
   Genes: hisD;AF_0212
   Rhea 20641, 20642; KEGG R01158; MetaNetX MNXR100587

2. mnxr100813, EC 4.2.1.19
   D-erythro-1-(imidazol-4-yl)glycerol 3-phosphate <-> 3-(imidazol-4-yl)-2-oxopropyl phosphate + H2O  (generic compartment 1)
   Genes: hisB;AF_0985
   Rhea 11040, 11041; KEGG R03457; MetaNetX MNXR100813

3. mnxr95852, EC 2.6.1.9
   3-(imidazol-4-yl)-2-oxopropyl phosphate + L-glutamate <-> L-histidinol phosphate + 2-oxoglutarate  (generic compartment 1)
   Genes: hisC1;AF_2002 or hisC2;AF_2024
   Rhea 23744, 23745; KEGG R03243; MetaNetX MNXR95852

4. mnxr103169, EC 5.3.1.16
   1-(5-phospho-beta-D-ribosyl)-5-[(5-phospho-beta-D-ribosylamino)methylideneamino]imidazole-4-carboxamide <-> 5-[(5-phospho-1-deoxy-D-ribulos-1-ylimino)methylamino]-1-(5-phospho-beta-D-ribosyl)imidazole-4-carboxamide  (generic compartment 1)
   Genes: hisA;AF_0986
   Rhea 15469, 15470; KEGG R04640; MetaNetX MNXR103169

5. mnxr188249, EC 2.4.2.-, 4.1.3.-, 4.3.2.10
   5-amino-1-(5-phospho-beta-D-ribosyl)imidazole-4-carboxamide + D-erythro-1-(imidazol-4-yl)glycerol 3-phosphate + H(+) + L-glutamate <-> 5-[(5-phospho-1-deoxy-D-ribulos-1-ylimino)methylamino]-1-(5-phospho-beta-D-ribosyl)imidazole-4-carboxamide + L-glutamine  (generic compartment 1)
   Genes: hisH;AF_2265 or hisF;AF_0819
   Rhea 24793, 24794; KEGG R04558; MetaNetX MNXR188249

6. mnxr146119, EC 3.5.4.19
   1-(5-phospho-beta-D-ribosyl)-5-[(5-phospho-beta-D-ribosylamino)methylideneamino]imidazole-4-carboxamide <-> 1-(5-phospho-beta-D-ribosyl)-5'-AMP + H2O  (generic compartment 1)
   Genes: hisI;AF_1950
   Rhea 20049, 20050; KEGG R04037; MetaNetX MNXR146119

7. mnxr189826, EC 2.7.6.1
   alpha-D-ribose 5-phosphate + ATP <-> 5-phospho-alpha-D-ribose 1-diphosphate + 3 H(+) + AMP  (generic compartment 1)
   Genes: prs1;prsA-1;AF_0589 or prs2;prsA-2;AF_1419
   Rhea 15609, 15610; KEGG R01049; MetaNetX MNXR189826

8. mnxr153057, EC 2.4.2.17
   5-phospho-alpha-D-ribose 1-diphosphate + ATP <-> diphosphate + 1-(5-phospho-beta-D-ribosyl)-ATP  (generic compartment 1)
   Genes: hisG;AF_0590
   Rhea 18473, 18474; KEGG R01071; MetaNetX MNXR153057

Genes: hisD;AF_0212, hisB;AF_0985, hisA;AF_0986, hisI;AF_1950, hisG;AF_0590, hisH;AF_2265, hisF;AF_0819, prs1;prsA-1;AF_0589, prs2;prsA-2;AF_1419, hisC1;AF_2002, hisC2;AF_2024